KBase model GCF_001007995.1: Synthesis and degradation of ketone bodies
Organism: Deinococcus soli (ex Cha et al. 2016)
3 reactions and 5 genes.
The model file names no subsystems; reactions are grouped by the subsystem or pathway that their identifiers have in BiGG, VMH, KEGG or MetaCyc, so a group may be only a fragment of its pathway.

- NAD + (R)-3-Hydroxybutanoate ⇌ NADH + H+ + Acetoacetate in the cytosol. (R)-3-Hydroxybutanoate:NAD+ oxidoreductase (EC 1.1.1.30), encoded by SY84_RS03575.
- Succinyl-CoA + Acetoacetate ⇌ Succinate + Acetoacetyl-CoA in the cytosol. succinyl-CoA:acetoacetate CoA-transferase (EC 2.8.3.5), encoded by (SY84_RS13335 and SY84_RS03505) or (SY84_RS13335 and SY84_RS03530).
- HMG-CoA ⇌ Acetyl-CoA + Acetoacetate in the cytosol. (S)-3-hydroxy-3-methylglutaryl-CoA acetoacetate-lyase (acetyl-CoA-forming) (EC 4.1.3.4), encoded by SY84_RS02875.

Genes: SY84_RS13335, SY84_RS03505, SY84_RS03530, SY84_RS03575, SY84_RS02875